One subsystem of GCF_001423985 (apachecolab/GEM-Generation-Pipeline), a genome-scale metabolic model of an organism or community that the file does not name: 104 reactions and 58 genes.
The model file names no subsystems; reactions are grouped by the subsystem or pathway that their identifiers have in BiGG, VMH, KEGG or MetaCyc, so a group may be only a fragment of its pathway.

1. Adenylate kinase, EC 2.7.4.3
   AMP + ATP <-> 2 ADP  (cytosol)
   Genes: WP_056068895.1

2. Adentylate kinase (GTP), EC 2.7.4.10, 2.7.4.4
   AMP + GTP <-> ADP + GDP  (cytosol)
   Genes: WP_056066828.1 or WP_056068895.1

3. Adenylate cyclase, EC 4.6.1.1
   ATP -> CAMP + Diphosphate  (cytosol)
   Genes: WP_056073870.1

4. 3',5'-cyclic-nucleotide phosphodiesterase, EC 3.1.4.17, 3.1.4.53
   CAMP + H2O -> AMP + H+  (cytosol)
   Genes: WP_056073746.1

5. ADPribose diphosphatase, EC 3.6.1.13
   ADPribose + H2O -> AMP + 2 H+ + Alpha-D-Ribose 5-phosphate  (cytosol)
   Genes: WP_056073888.1

6. Ap4A synthetase, EC 2.7.7
   2 ATP + H+ -> P1,P4-Bis(5'-adenosyl) tetraphosphate + Diphosphate  (cytosol)
   Genes: WP_056069248.1

7. Ap4A hydrolase, EC 3.6.1.41
   P1,P4-Bis(5'-adenosyl) tetraphosphate + H2O -> 2 ADP + 2 H+  (cytosol)
   Genes: WP_056066839.1

8. ATP amine hydrolysis (spontaneous), EC 3.5.4.17, 3.5.4.18
   ATP + H2O + H+ -> ITP + Ammonium  (cytosol)
   Genes: none (spontaneous)

9. Adentylate kinase (ITP)
   AMP + ITP <-> ADP + IDP  (cytosol)
   Genes: WP_056068895.1

10. Nucleoside-triphosphatase (ITP), EC 3.6.1.5
   H2O + ITP -> H+ + IDP + Phosphate  (cytosol)
   Genes: WP_056072373.1

11. Nucleoside triphosphate pyrophosphorylase (itp), EC 3.6.1.-, 3.6.1.8, 3.6.1.9
   H2O + ITP -> H+ + IMP + Diphosphate  (cytosol)
   Genes: WP_056072990.1

12. 5'-nucleotidase (IMP), EC 3.1.3.5, 3.1.3.99
   H2O + IMP -> Inosine + Phosphate  (cytosol)
   Genes: WP_056072205.1

13. Purine-nucleoside phosphorylase (Inosine), EC 2.4.2.1, 2.4.2.15
   Inosine + Phosphate <-> Hypoxanthine + Alpha-D-Ribose 1-phosphate  (cytosol)
   Genes: WP_056069581.1 or WP_056073433.1

14. Hypoxanthine phosphoribosyltransferase (Hypoxanthine), EC 2.4.2.8
   Hypoxanthine + 5-Phospho-alpha-D-ribose 1-diphosphate -> IMP + Diphosphate  (cytosol)
   Genes: WP_056068897.1

15. Purine-nucleoside phosphorylase (Deoxyinosine), EC 2.4.2.1, 2.4.2.4
   Deoxyinosine + Phosphate <-> 2-Deoxy-D-ribose 1-phosphate + Hypoxanthine  (cytosol)
   Genes: WP_056069581.1 or WP_056073433.1

16. Deoxyuridine phosphorylase, EC 2.4.2.1, 2.4.2.2, 2.4.2.3, 2.4.2.4
   Deoxyuridine + Phosphate <-> 2-Deoxy-D-ribose 1-phosphate + Uracil  (cytosol)
   Genes: WP_056069581.1

17. Purine-nucleoside phosphorylase (Deoxyadenosine), EC 2.4.2.1
   Deoxyadenosine + Phosphate <-> 2-Deoxy-D-ribose 1-phosphate + Adenine  (cytosol)
   Genes: WP_056069581.1 or WP_056073433.1

18. Purine-nucleoside phosphorylase (Deoxyguanosine), EC 2.4.2.1, 2.4.2.4
   Deoxyguanosine + Phosphate <-> 2-Deoxy-D-ribose 1-phosphate + Guanine  (cytosol)
   Genes: WP_056069581.1 or WP_056073433.1

19. Guanine phosphoribosyltransferase, EC 2.4.2.22, 2.4.2.7, 2.4.2.8
   Guanine + 5-Phospho-alpha-D-ribose 1-diphosphate -> GMP + Diphosphate  (cytosol)
   Genes: WP_056066084.1 or WP_056068897.1

20. Guanylate kinase (GMP:ATP), EC 2.7.4.8
   ATP + GMP <-> ADP + GDP  (cytosol)
   Genes: WP_056066828.1

21. 5'-nucleotidase (GMP), EC 3.1.3.5
   GMP + H2O -> Guanosine + Phosphate  (cytosol)
   Genes: WP_056065798.1 or WP_056065801.1 or WP_056072205.1 or WP_056073662.1

22. Purine-nucleoside phosphorylase (Guanosine), EC 2.4.2.1, 2.4.2.15
   Guanosine + Phosphate <-> Guanine + Alpha-D-Ribose 1-phosphate  (cytosol)
   Genes: WP_056069581.1 or WP_056073433.1

23. Purine-nucleoside phosphorylase (Adenosine), EC 2.4.2.1
   Adenosine + Phosphate <-> Adenine + Alpha-D-Ribose 1-phosphate  (cytosol)
   Genes: WP_056069581.1 or WP_056073433.1

24. Adenine phosphoribosyltransferase, EC 2.4.2.7, 2.4.2.8
   Adenine + 5-Phospho-alpha-D-ribose 1-diphosphate -> AMP + Diphosphate  (cytosol)
   Genes: WP_056066084.1

25. Purine-nucleoside phosphorylase (Xanthosine), EC 2.4.2.-, 2.4.2.1
   Phosphate + Xanthosine <-> Alpha-D-Ribose 1-phosphate + Xanthine  (cytosol)
   Genes: WP_056069581.1 or WP_056073433.1

26. Xanthine phosphoribosyltransferase, EC 2.4.2.22, 2.4.2.8
   5-Phospho-alpha-D-ribose 1-diphosphate + Xanthine -> Diphosphate + Xanthosine 5'-phosphate  (cytosol)

27. 5'-nucleotidase (XMP), EC 3.1.3.5
   H2O + Xanthosine 5'-phosphate -> Phosphate + Xanthosine  (cytosol)
   Genes: WP_056065798.1 or WP_056065801.1 or WP_056072205.1

28. Dihydrouracil dehydrogenase (NAD), EC 1.3.1.1
   5,6-dihydrouracil + NAD+ <-> H+ + NADH + Uracil  (cytosol)

29. Uracil phosphoribosyltransferase, EC 2.4.2.9
   5-Phospho-alpha-D-ribose 1-diphosphate + Uracil -> Diphosphate + UMP  (cytosol)
   Genes: WP_056066660.1 or WP_056067163.1 or WP_056072623.1

30. 5'-nucleotidase (UMP), EC 3.1.3.5
   H2O + UMP -> Phosphate + Uridine  (cytosol)
   Genes: WP_056065798.1 or WP_056068862.1 or WP_056072205.1

31. Uridine kinase  ATPUridine, EC 2.7.1.213, 2.7.1.48
   ATP + Uridine -> ADP + H+ + UMP  (cytosol)
   Genes: WP_056069670.1

32. UMP kinase, EC 2.7.4.14, 2.7.4.22, 2.7.4.4
   ATP + UMP <-> ADP + UDP  (cytosol)
   Genes: WP_056071852.1 or WP_056073076.1

33. Uridine kinase (GTP:Uridine), EC 2.7.1.48
   GTP + Uridine -> GDP + H+ + UMP  (cytosol)
   Genes: WP_056069670.1

34. CMP nucleosidase, EC 3.2.2.10
   CMP + H2O -> Cytosine + Alpha-D-Ribose 5-phosphate  (cytosol)

35. Cytosine deaminase, EC 3.5.4.1
   Cytosine + H2O + H+ -> Ammonium + Uracil  (cytosol)
   Genes: WP_056067893.1

36. Cytidylate kinase (CMP), EC 2.7.4.14, 2.7.4.25
   ATP + CMP <-> ADP + CDP  (cytosol)
   Genes: WP_056073076.1

37. Nucleoside-diphosphate kinase (ATP:CDP), EC 2.7.4.6
   ATP + CDP <-> ADP + CTP  (cytosol)
   Genes: WP_056069921.1

38. Nucleoside-triphosphatase (CTP), EC 3.6.1.15, 3.6.1.5
   CTP + H2O -> CDP + H+ + Phosphate  (cytosol)
   Genes: WP_056072373.1

39. Pyruvate kinase(4), EC 2.7.1.40
   CDP + H+ + Phosphoenolpyruvate -> CTP + Pyruvate  (cytosol)
   Genes: WP_056067573.1

40. Nucleoside triphosphate pyrophosphorylase (ctp), EC 3.6.1.65, 3.6.1.8, 3.6.1.9
   CTP + H2O -> CMP + H+ + Diphosphate  (cytosol)
   Genes: WP_056072990.1

41. Ribonucleoside triphosphate reductase  CTP, EC 1.17.4.2
   CTP + Reduced thioredoxin -> DCTP + H2O + Oxidized thioredoxin  (cytosol)
   Genes: WP_056065759.1

42. DCTP deaminase, EC 3.5.4.13
   DCTP + H2O + H+ -> DUTP + Ammonium  (cytosol)
   Genes: WP_056067869.1

43. DUTP diphosphatase, EC 3.6.1.-, 3.6.1.23, 3.6.1.9
   DUTP + H2O -> DUMP + H+ + Diphosphate  (cytosol)
   Genes: WP_056066853.1 or WP_056067214.1

44. 5'-nucleotidase (dUMP), EC 3.1.3.5, 3.1.3.89
   DUMP + H2O -> Deoxyuridine + Phosphate  (cytosol)
   Genes: WP_056065798.1 or WP_056068862.1 or WP_056072205.1 or WP_056073662.1

45. Deoxyuridine kinase (ATP:Deoxyuridine), EC 2.7.1.145, 2.7.1.21
   ATP + Deoxyuridine -> ADP + DUMP + H+  (cytosol)
   Genes: WP_056067776.1

46. Thymidylate synthase, EC 2.1.1.45
   DUMP + 5,10-Methylenetetrahydrofolate -> 7,8-Dihydrofolate + DTMP  (cytosol)
   Genes: WP_056072271.1

47. DTMP kinase, EC 2.7.4.12, 2.7.4.13, 2.7.4.9
   ATP + DTMP <-> ADP + DTDP  (cytosol)

48. Nucleoside-diphosphate kinase (ATP:dTDP), EC 2.7.4.6
   ATP + DTDP <-> ADP + DTTP  (cytosol)
   Genes: WP_056069921.1

49. Nucleoside triphosphate pyrophosphorylase (dttp), EC 3.6.1.19, 3.6.1.9
   DTTP + H2O -> DTMP + H+ + Diphosphate  (cytosol)
   Genes: WP_056066137.1 or WP_056066853.1 or WP_056072990.1

50. 5'-nucleotidase (dTMP), EC 3.1.3.35, 3.1.3.5, 3.1.3.89
   DTMP + H2O -> Phosphate + Thymidine  (cytosol)
   Genes: WP_056065798.1 or WP_056068862.1 or WP_056072205.1 or WP_056073662.1

51. Thymidine kinase (ATP:thymidine), EC 2.7.1.145, 2.7.1.21
   ATP + Thymidine -> ADP + DTMP + H+  (cytosol)
   Genes: WP_056067776.1

52. Uridylate kinase (dUMP), EC 2.7.4.13, 2.7.4.4, 2.7.4.9
   ATP + DUMP <-> ADP + DUDP  (cytosol)
   Genes: WP_056071852.1

53. Nucleoside-diphosphate kinase (ATP:dUDP), EC 2.7.4.6
   ATP + DUDP <-> ADP + DUTP  (cytosol)
   Genes: WP_056069921.1

54. Nucleoside-diphosphate kinase (ATP:dCDP), EC 2.7.4.6
   ATP + DCDP <-> ADP + DCTP  (cytosol)
   Genes: WP_056069921.1

55. Nucleoside triphosphate pyrophosphorylase (dctp), EC 3.6.1.12, 3.6.1.65, 3.6.1.9
   DCTP + H2O -> DCMP + H+ + Diphosphate  (cytosol)
   Genes: WP_056066853.1 or WP_056072990.1

56. Cytidylate kinase (dCMP), EC 2.7.4.13, 2.7.4.14, 2.7.4.25
   ATP + DCMP <-> ADP + DCDP  (cytosol)
   Genes: WP_056073076.1

57. 5'-nucleotidase (dCMP), EC 3.1.3.5, 3.1.3.89
   DCMP + H2O -> Deoxycytidine + Phosphate  (cytosol)
   Genes: WP_056065798.1 or WP_056072205.1 or WP_056073662.1

58. Deoxycytidine deaminase, EC 3.5.4.5
   Deoxycytidine + H2O + H+ -> Deoxyuridine + Ammonium  (cytosol)
   Genes: WP_056067869.1 or WP_056069053.1

59. Ribonucleoside-diphosphate reductase (CDP), EC 1.17.4.1
   CDP + Reduced thioredoxin -> DCDP + H2O + Oxidized thioredoxin  (cytosol)
   Genes: WP_056067882.1 or WP_056068034.1 or WP_056072021.1 or (WP_056066513.1 and WP_056067882.1) or (WP_056067880.1 and WP_056067882.1) or (WP_056065759.1 and WP_056067880.1 and WP_056067882.1)

60. Ribonucleoside-diphosphate reductase (CDP) (glutaredoxin)
   CDP + Glutaredoxin (reduced) -> DCDP + Glutaredoxin (oxidized) + H2O  (cytosol)
   Genes: WP_056067882.1

61. Diguanylate cyclase
   2 GTP -> Cyclic diguanosine monophosphate + 2 Diphosphate  (cytosol)
   Genes: WP_056067840.1 or WP_056068221.1 or WP_056069722.1 or WP_056071179.1 or WP_082482158.1 or WP_082482199.1

62. GTP amine hydrolysis (spontaneous)
   GTP + H2O + H+ -> Ammonium + XTP  (cytosol)
   Genes: none (spontaneous)

63. Guanylate cyclase, EC 4.6.1.1, 4.6.1.2
   GTP -> 3',5'-Cyclic GMP + Diphosphate  (cytosol)
   Genes: WP_056069984.1 or WP_056073826.1

64. 3',5'-cyclic-nucleotide phosphodiesterase, EC 3.1.4.17, 3.1.4.35
   3',5'-Cyclic GMP + H2O -> GMP + H+  (cytosol)
   Genes: WP_056073746.1

65. Linear diguanylate phosphodiesterase
   5-Phosphoguanylyl(3->5)guanosine + H2O -> 2 GMP + H+  (cytosol)

66. Nucleoside-diphosphate kinase (ATP:GDP), EC 2.7.4.6
   ATP + GDP <-> ADP + GTP  (cytosol)
   Genes: WP_056069921.1

67. Nucleoside-diphosphate kinase (ATP:UDP), EC 2.7.4.6
   ATP + UDP <-> ADP + UTP  (cytosol)
   Genes: WP_056069921.1

68. Nucleoside triphosphate pyrophosphorylase (utp), EC 3.6.1.8, 3.6.1.9
   H2O + UTP -> H+ + Diphosphate + UMP  (cytosol)
   Genes: WP_056066137.1 or WP_056072990.1

69. Ribonucleoside triphosphate reductase  UTP, EC 1.17.4.2
   Reduced thioredoxin + UTP -> DUTP + H2O + Oxidized thioredoxin  (cytosol)
   Genes: WP_056065759.1

70. Nicotinate-nucleotide adenylyltransferase, EC 2.7.7.1, 2.7.7.18
   ATP + H+ + Nicotinate D-ribonucleotide <-> Deamino-NAD+ + Diphosphate  (cytosol)
   Genes: WP_056066832.1 or WP_056066853.1

71. 5'-nucleotidase (CMP), EC 3.1.3.5, 3.1.3.91
   CMP + H2O -> Cytidine + Phosphate  (cytosol)
   Genes: WP_056065798.1 or WP_056072205.1

72. Cytidine deaminase, EC 3.5.4.5
   Cytidine + H2O + H+ -> Ammonium + Uridine  (cytosol)
   Genes: WP_056069053.1

73. ATP:cytidine 5'-phosphotransferase, EC 2.7.1.213, 2.7.1.48
   ATP + Cytidine -> ADP + CMP + H+  (cytosol)
   Genes: WP_056069670.1

74. Cytidine kinase (GTP), EC 2.7.1.213, 2.7.1.48
   Cytidine + GTP -> CMP + GDP + H+  (cytosol)
   Genes: WP_056069670.1

75. 5'-nucleotidase (AMP), EC 3.1.3.5
   AMP + H2O -> Adenosine + Phosphate  (cytosol)
   Genes: WP_056065798.1 or WP_056065801.1 or WP_056072205.1 or WP_056073662.1

76. Adenosine deaminase, EC 3.5.4.4
   Adenosine + H2O + H+ -> Inosine + Ammonium  (cytosol)
   Genes: WP_056067893.1

77. Adenosine kinase, EC 2.7.1.20, 2.7.1.74
   Adenosine + ATP -> ADP + AMP + H+  (cytosol)
   Genes: WP_056067594.1 or WP_056068895.1 or WP_056072306.1

78. Nucleoside-triphosphatase (GTP), EC 3.6.1.15, 3.6.1.5, 3.6.5.1, 3.6.5.2, 3.6.5.3, 3.6.5.4, 3.6.5.5, 3.6.5.6
   GTP + H2O -> GDP + H+ + Phosphate  (cytosol)
   Genes: WP_056066949.1 or WP_056068043.1 or WP_056068843.1 or WP_056072373.1 or WP_162239688.1 or (WP_056068843.1 and WP_056069295.1)

79. Nucleoside triphosphate pyrophosphorylase (gtp), EC 3.6.1.-, 3.6.1.8, 3.6.1.9
   GTP + H2O -> GMP + H+ + Diphosphate  (cytosol)
   Genes: WP_056072990.1 or WP_056073888.1

80. Nucleoside triphosphate pyrophosphorylase (atp), EC 3.6.1.8, 3.6.1.9
   ATP + H2O -> AMP + H+ + Diphosphate  (cytosol)
   Genes: WP_056072990.1

81. Pyruvate kinase(2), EC 2.7.1.40
   H+ + Phosphoenolpyruvate + UDP -> Pyruvate + UTP  (cytosol)
   Genes: WP_056067573.1

82. Pyruvate kinase(3), EC 2.7.1.40
   GDP + H+ + Phosphoenolpyruvate -> GTP + Pyruvate  (cytosol)
   Genes: WP_056067573.1

83. Ribonucleoside-diphosphate reductase (ADP), EC 1.17.4.1
   ADP + Reduced thioredoxin -> DADP + H2O + Oxidized thioredoxin  (cytosol)
   Genes: WP_056067882.1 or WP_056068034.1 or WP_056072021.1 or (WP_056066513.1 and WP_056067882.1) or (WP_056067880.1 and WP_056067882.1) or (WP_056065759.1 and WP_056067880.1 and WP_056067882.1)

84. Deoxyadenylate kinase, EC 2.7.4.11, 2.7.4.13, 2.7.4.3
   ATP + DAMP <-> ADP + DADP  (cytosol)
   Genes: WP_056068895.1

85. Nucleoside-diphosphate kinase (ATP:dADP), EC 2.7.4.6
   ATP + DADP <-> ADP + DATP  (cytosol)
   Genes: WP_056069921.1

86. DATP amine hydrolysis (spontaneous)
   DATP + H2O + H+ -> DITP(4-) + Ammonium  (cytosol)
   Genes: none (spontaneous)

87. Nucleoside-triphosphatase (dITP)
   DITP(4-) + H2O -> DIDP; 2'-deoxyinosine-5'-diphosphate(3-) + H+ + Phosphate  (cytosol)
   Genes: WP_056070560.1

88. Nucleoside triphosphate pyrophosphorylase (ditp), EC 3.6.1.-, 3.6.1.66
   DITP(4-) + H2O -> DIMP C10H12N4O7P + H+ + Diphosphate  (cytosol)
   Genes: WP_056072990.1

89. 5'-nucleotidase (dIMP)
   DIMP C10H12N4O7P + H2O -> Deoxyinosine + Phosphate  (cytosol)
   Genes: WP_056072205.1 or WP_056073662.1

90. Nucleoside triphosphate pyrophosphorylase (datp), EC 3.6.1.19, 3.6.1.9
   DATP + H2O -> DAMP + H+ + Diphosphate  (cytosol)
   Genes: WP_056072990.1

91. 5'-nucleotidase (dAMP), EC 3.1.3.5, 3.1.3.89
   DAMP + H2O -> Deoxyadenosine + Phosphate  (cytosol)
   Genes: WP_056065798.1 or WP_056065801.1 or WP_056072205.1 or WP_056073662.1

92. Deoxyadenosine deaminase, EC 3.5.4.4
   Deoxyadenosine + H2O + H+ -> Deoxyinosine + Ammonium  (cytosol)
   Genes: WP_056067893.1

93. Ribonucleoside-diphosphate reductase (ADP) (glutaredoxin)
   ADP + Glutaredoxin (reduced) -> DADP + Glutaredoxin (oxidized) + H2O  (cytosol)
   Genes: WP_056067882.1

94. Ribonucleoside-diphosphate reductase (GDP), EC 1.17.4.1
   GDP + Reduced thioredoxin -> DGDP + H2O + Oxidized thioredoxin  (cytosol)
   Genes: WP_056067882.1 or WP_056068034.1 or WP_056072021.1 or (WP_056066513.1 and WP_056067882.1) or (WP_056067880.1 and WP_056067882.1) or (WP_056065759.1 and WP_056067880.1 and WP_056067882.1)

95. Deoxyguanylate kinase (dGMP:ATP), EC 2.7.4.12, 2.7.4.13, 2.7.4.8
   ATP + DGMP <-> ADP + DGDP  (cytosol)
   Genes: WP_056066828.1

96. Nucleoside-diphosphate kinase (ATP:dGDP), EC 2.7.4.6
   ATP + DGDP <-> ADP + DGTP  (cytosol)
   Genes: WP_056069921.1

97. Nucleoside triphosphate pyrophosphorylase (dgtp), EC 3.6.1.-, 3.6.1.19, 3.6.1.9
   DGTP + H2O -> DGMP + H+ + Diphosphate  (cytosol)
   Genes: WP_056072990.1 or WP_056073888.1

98. 5'-nucleotidase (dGMP), EC 3.1.3.5, 3.1.3.89
   DGMP + H2O -> Deoxyguanosine + Phosphate  (cytosol)
   Genes: WP_056065798.1 or WP_056065801.1 or WP_056072205.1 or WP_056073662.1

99. Nucleoside triphosphate tripolyhydrolase, EC 3.1.5.1
   DGTP + H2O -> Deoxyguanosine + Inorganic triphosphate  (cytosol)
   Genes: WP_056067890.1

100. Ribonucleoside-diphosphate reductase (GDP) (glutaredoxin)
   GDP + Glutaredoxin (reduced) -> DGDP + Glutaredoxin (oxidized) + H2O  (cytosol)
   Genes: WP_056067882.1

101. Ribonucleoside-diphosphate reductase (UDP), EC 1.17.4.1
   Reduced thioredoxin + UDP -> DUDP + H2O + Oxidized thioredoxin  (cytosol)
   Genes: WP_056067882.1 or WP_056068034.1 or WP_056072021.1 or (WP_056066513.1 and WP_056067882.1) or (WP_056067880.1 and WP_056067882.1) or (WP_056065759.1 and WP_056067880.1 and WP_056067882.1)

102. Ribonucleoside-diphosphate reductase (UDP) (glutaredoxin)
   Glutaredoxin (reduced) + UDP -> DUDP + Glutaredoxin (oxidized) + H2O  (cytosol)
   Genes: WP_056067882.1

103. Ribonucleoside triphosphate reductase  ATP, EC 1.17.4.2
   ATP + Reduced thioredoxin -> DATP + H2O + Oxidized thioredoxin  (cytosol)
   Genes: WP_056065759.1

104. Ribonucleoside triphosphate reductase  GTP, EC 1.17.4.2
   GTP + Reduced thioredoxin -> DGTP + H2O + Oxidized thioredoxin  (cytosol)
   Genes: WP_056065759.1

Subsystem: Nucleotide Salvage Pathway